Propanoate metabolism in Streptococcus parasanguinis ATCC 903
Subsystem of AGORA 1.03 Streptococcus parasanguinis ATCC 903, a genome-scale metabolic model of Streptococcus parasanguinis ATCC 903. It holds 7 reactions and 7 genes.

- 2-Hydroxybutyrate + Nicotinamide adenine dinucleotide ⇌ 2-Oxobutanoate + proton + Nicotinamide adenine dinucleotide - reduced in the cytosol. 2-Hydroxybutyrate:NAD+ Oxidoreductase (EC 1.1.1.27), encoded by g.3590.peg.1049 or g.3590.peg.1860.
- 2-Oxobutanoate + Coenzyme A → Formate + Propanoyl-CoA in the cytosol. 2-Oxobutanoate formate lyase (EC 2.3.1, 2.3.1.54), encoded by g.3590.peg.511.
- hydrogenphosphate + Propanoyl-CoA → Coenzyme A + Propanoyl phosphate in the cytosol. Phosphate acetyltransferase (EC 2.3.1.222, 2.3.1.8), encoded by g.3590.peg.1047.
- ADP + Propanoyl phosphate ⇌ ATP + propionate in the cytosol. Propionate kinase (EC 2.7.2.15), encoded by g.3590.peg.169.
- (S)-methylmalonyl-CoA(5-) + pyruvate ⇌ Oxaloacetate + Propanoyl-CoA in the cytosol. S 2 Methyl 3 oxopropanoyl CoA pyruvate carboxyltransferase, encoded by g.3590.peg.1412.
- Malonyl-CoA + pyruvate ⇌ Acetyl-CoA + Oxaloacetate in the cytosol. Malonyl CoA pyruvate carboxytransferase, encoded by g.3590.peg.1412.
- Coenzyme A + 3-oxopropanoate + Nicotinamide adenine dinucleotide phosphate ⇌ proton + Malonyl-CoA + Nicotinamide adenine dinucleotide phosphate - reduced in the cytosol. 3-Oxopropanoate:NADP+ oxidoreductase (decarboxylating, CoA-acetylating), encoded by g.3590.peg.1996.

Genes: g.3590.peg.1049, g.3590.peg.1860, g.3590.peg.1412, g.3590.peg.1996, g.3590.peg.511, g.3590.peg.169, g.3590.peg.1047